pyruvate fermentation to propanoate I in an organism or community that the file does not name
Subsystem of output_orthofinder_from_CFT073 (PaulineGHG/aucomana), a genome-scale metabolic model of an organism or community that the file does not name. It holds 3 reactions and 9 genes.

1. Fumarate hydratase class II (FUMHYDR-RXN)
   (S)-malate ⇌ H2O + fumarate  (cytosol)
   Genes: (UTI89_C1800) or (UTI89_C4715) or (UTI89_C1799)

2. Fumarate reductase 13 kDa hydrophobic protein (R601-RXN)
   a menaquinol + fumarate ⇌ a menaquinone + succinate  (cytosol)
   Genes: (UTI89_C4751) or (UTI89_C4753) or (UTI89_C4754) or (UTI89_C4752)

3. NAD-dependent malic enzyme (MALATE-DEH-RXN)
   (S)-malate + NAD+ ⇌ oxaloacetate + NADH + H+  (cytosol)
   Genes: (UTI89_C3667) or (UTI89_C1697)

Genes: UTI89_C1800, UTI89_C4715, UTI89_C1799, UTI89_C3667, UTI89_C1697, UTI89_C4751, UTI89_C4753, UTI89_C4754, UTI89_C4752